One subsystem of AGORA 1.03 Escherichia coli str. K-12 substr. MG1655, a genome-scale metabolic model of Escherichia coli str. K-12 substr. MG1655: 79 reactions and 50 genes.

- 2,3-cyclic UMP(1-) + H2O => 3-UMP(2-) + H+ in the cytosol. 2,3-Cyclic UMP 3-nucleotidohydrolase, encoded by 511145.12.peg.4345.
- 2,3-Cyclic CMP + H2O => 3-cmp + H+ in the cytosol. 2,3-Cyclic CMP 3-nucleotidohydrolase, encoded by 511145.12.peg.4345.
- 2,3-Cyclic AMP + H2O => 3-AMP(2-) + H+ in the cytosol. 2,3-Cyclic AMP 3-nucleotidohydrolase, encoded by 511145.12.peg.4345.
- 2,3-Cyclic GMP + H2O => 3-GMP + H+ in the cytosol. 2,3-Cyclic GMP 3-nucleotidohydrolase, encoded by 511145.12.peg.4345.
- AMP + ATP <=> 2 ADP in the cytosol. Adenylate Kinase (EC 2.7.4.3), encoded by 511145.12.peg.494.
- AMP + triphosphate(5-) <=> ADP + Diphosphate in the cytosol. adenylate kinase (Inorganic triphosphate) (EC 2.7.4.3), encoded by 511145.12.peg.494.
- AMP + GTP <=> ADP + GDP in the cytosol. Adentylate Kinase (GTP) (EC 2.7.4.10, 2.7.4.4), encoded by 511145.12.peg.494.
- ATP => 3,5-cyclic AMP(1-) + Diphosphate in the cytosol. Adenylate Cyclase (EC 4.6.1.1), encoded by 511145.12.peg.3147 or 511145.12.peg.3921.
- ADPribose + H2O => AMP + 2 H+ + alpha-D-Ribose 5-phosphate in the cytosol. ADPribose Diphosphatase (EC 3.6.1.13), encoded by 511145.12.peg.3126.
- Adenylylselenate + ATP => 3-Phosphoadenylylselenate + ADP + H+ in the cytosol. Adenylyl-Selenate Kinase (EC 2.7.1.25), encoded by 511145.12.peg.2845.
- AMP + H2O => Adenine + alpha-D-Ribose 5-phosphate in the cytosol. AMP nucleosidase (EC 3.2.2.4), encoded by 511145.12.peg.2060.
- Adenine + H2O + H+ => Hypoxanthine + Ammonium in the cytosol. adenine deaminase (EC 3.5.4.2), encoded by 511145.12.peg.3787.
- H2O + Hypoxanthine + NAD+ => H+ + NADH + Xanthine in the cytosol. hypoxanthine dehydrogenase (EC 1.17.1.4), encoded by 511145.12.peg.289 or (511145.12.peg.2959 and 511145.12.peg.2960 and 511145.12.peg.2961).
- phosphate + xanthosine <=> alpha-D-Ribose 1-phosphate + Xanthine in the cytosol. Purine-Nucleoside Phosphorylase (Xanthosine) (EC 2.4.2.-, 2.4.2.1), encoded by 511145.12.peg.2500 or 511145.12.peg.4532.
- Adenosine + phosphate <=> Adenine + alpha-D-Ribose 1-phosphate in the cytosol. Purine-Nucleoside Phosphorylase (Adenosine) (EC 2.4.2.1), encoded by 511145.12.peg.2500 or 511145.12.peg.4532.
- P(1),P(4)-bis(5-adenosyl) tetraphosphate(4-) + H2O => 2 ADP + 2 H+ in the cytosol. Ap4A hydrolase (EC 3.6.1.41), encoded by 511145.12.peg.50.
- H2O + adenosine 3,5-bismonophosphate(4-) => AMP + phosphate in the cytosol. 3, 5-Bisphosphate Nucleotidase (EC 3.1.3.7, 3.1.3.97), encoded by 511145.12.peg.4346.
- ATP + Cytidine => ADP + CMP + H+ in the cytosol. ATPcytidine 5-Phosphotransferase (EC 2.7.1.213, 2.7.1.48), encoded by 511145.12.peg.2143.
- Cytidine + GTP => CMP + GDP + H+ in the cytosol. cytidine kinase (GTP) (EC 2.7.1.213, 2.7.1.48), encoded by 511145.12.peg.2143.
- ATP + CMP <=> ADP + CDP in the cytosol. Cytidylate Kinase (CMP) (EC 2.7.4.14, 2.7.4.25), encoded by 511145.12.peg.941.
- AMP + CTP <=> ADP + CDP in the cytosol. adenylate kinase (CTP), encoded by 511145.12.peg.494.
- ATP + CDP <=> ADP + CTP in the cytosol. Nucleoside-Diphosphate Kinase (ATP:CDP) (EC 2.7.4.6), encoded by 511145.12.peg.2617.
- CTP + H2O + H+ => Ammonium + UTP in the cytosol. dCTP deaminase (EC 3.5.4.13), encoded by 511145.12.peg.2142.
- ATP + Ammonium + UTP => ADP + CTP + 2 H+ + phosphate in the cytosol. CTP Synthase (NH3) (EC 6.3.4.2), encoded by 511145.12.peg.2880.
- CTP + Reduced thioredoxin => dCTP + H2O + Oxidized thioredoxin in the cytosol. ribonucleoside-triphosphate reductase (CTP) (EC 1.17.4.2), encoded by 511145.12.peg.4369.
- AMP + dCTP <=> ADP + dCDP in the cytosol. adenylate kinase (dCTP), encoded by 511145.12.peg.494.
- ATP + dCMP <=> ADP + dCDP in the cytosol. Cytidylate Kinase (dCMP) (EC 2.7.4.13, 2.7.4.14, 2.7.4.25), encoded by 511145.12.peg.941.
- ATP + dCDP <=> ADP + dCTP in the cytosol. Nucleoside-Diphosphate Kinase (ATP:dCDP) (EC 2.7.4.6), encoded by 511145.12.peg.2617.
- dCTP + H2O + H+ => dUTP + Ammonium in the cytosol. dCTP deaminase (EC 3.5.4.13), encoded by 511145.12.peg.2142.
- AMP + dUTP <=> ADP + dUDP in the cytosol. adenylate kinase (dUTP), encoded by 511145.12.peg.494.
- ATP + dUDP <=> ADP + dUTP in the cytosol. Nucleoside-Diphosphate Kinase (ATP:dUDP) (EC 2.7.4.6), encoded by 511145.12.peg.2617.
- ATP + dUMP <=> ADP + dUDP in the cytosol. ATP:dUMP Phosphotransferase, encoded by 511145.12.peg.177.
- Cytidine + UTP => CMP + H+ + UDP in the cytosol. UTPcytidine 5-phosphotransferase, encoded by 511145.12.peg.2143.
- ATP + UDP <=> ADP + UTP in the cytosol. Nucleoside-Diphosphate Kinase (ATP:UDP) (EC 2.7.4.6), encoded by 511145.12.peg.2617.
- Reduced thioredoxin + UTP => dUTP + H2O + Oxidized thioredoxin in the cytosol. ribonucleoside-triphosphate reductase (UTP) (EC 1.17.4.2), encoded by 511145.12.peg.4369.
- AMP + UTP <=> ADP + UDP in the cytosol. Uridine triphosphate:AMP phosphotransferase, encoded by 511145.12.peg.494.
- CDP + Reduced thioredoxin => dCDP + H2O + Oxidized thioredoxin in the cytosol. Ribonucleoside-Diphosphate Reductase (CDP) (EC 1.17.4.1), encoded by (511145.12.peg.2323 and 511145.12.peg.2324) or (511145.12.peg.2766 and 511145.12.peg.2767 and 511145.12.peg.2768) or (511145.12.peg.4236 and 511145.12.peg.4237 and 511145.12.peg.4238).
- ATP + dGMP <=> ADP + dGDP in the cytosol. Deoxyguanylate Kinase (dGMP:ATP) (EC 2.7.4.12, 2.7.4.13, 2.7.4.8), encoded by 511145.12.peg.3768 or 511145.12.peg.4222.
- AMP + dGTP <=> ADP + dGDP in the cytosol. adenylate kinase (dGTP), encoded by 511145.12.peg.494.
- ATP + dGDP <=> ADP + dGTP in the cytosol. Nucleoside-Diphosphate Kinase (ATP:dGDP) (EC 2.7.4.6), encoded by 511145.12.peg.2617.
- ATP + Deoxyuridine => ADP + dUMP + H+ in the cytosol. Deoxyuridine Kinase (ATP:Deoxyuridine) (EC 2.7.1.145, 2.7.1.21), encoded by 511145.12.peg.1286.
- dUMP + 5,10-Methylenetetrahydrofolate => 7,8-Dihydrofolate + dTMP in the cytosol. Thymidylate Synthase (EC 2.1.1.45), encoded by 511145.12.peg.2925.
- ATP + dTMP => ADP + dTDP in the cytosol. DTMP Kinase (EC 2.7.4.12, 2.7.4.13, 2.7.4.9), encoded by 511145.12.peg.1141.
- AMP + dTTP <=> ADP + dTDP in the cytosol. adenylate kinase (dTTP), encoded by 511145.12.peg.494.
- ATP + dTDP <=> ADP + dTTP in the cytosol. Nucleoside-Diphosphate Kinase (ATP:dTDP) (EC 2.7.4.6), encoded by 511145.12.peg.2617.
- Deoxyuridine + phosphate <=> 2-Deoxy-D-ribose 1-phosphate + uracil in the cytosol. Deoxyuridine Phosphorylase (EC 2.4.2.1, 2.4.2.2, 2.4.2.3), encoded by 511145.12.peg.4532.
- Guanosine 3-diphosphate 5-triphosphate + H2O => H+ + phosphate + Guanosine 3,5-bis(diphosphate) in the cytosol. guanosine-5-triphosphate,3-diphosphate diphosphatase (EC 3.6.1.11, 3.6.1.40), encoded by 511145.12.peg.3894.
- H2O + Guanosine 3,5-bis(diphosphate) => GDP + Diphosphate in the cytosol. guanosine-3,5-bis(diphosphate) 3-diphosphatase (EC 3.1.7.2), encoded by 511145.12.peg.3770.
- H2O + Inosine => Hypoxanthine + D-ribose in the cytosol. Inosine hydrolase (EC 3.2.2.1, 3.2.2.2, 3.2.2.8), encoded by 511145.12.peg.2247 or 511145.12.peg.27 or 511145.12.peg.682.
- ATP + GDP <=> ADP + GTP in the cytosol. Nucleoside-Diphosphate Kinase (ATP:GDP) (EC 2.7.4.6), encoded by 511145.12.peg.2617.
- dAMP(2-) + H2O => 2-deoxyadenosine + phosphate in the cytosol. 5-Nucleotidase (dAMP) (EC 3.1.3.5, 3.1.3.89), encoded by 511145.12.peg.500.
- 2-deoxyadenosine + H2O + H+ => Deoxyinosine + Ammonium in the cytosol. Deoxyadenosine Deaminase (EC 3.5.4.4), encoded by 511145.12.peg.1694.
- AMP + H2O => Adenosine + phosphate in the cytosol. 5-Nucleotidase (AMP) (EC 3.1.3.5), encoded by 511145.12.peg.500.
- dGMP + H2O => Deoxyguanosine + phosphate in the cytosol. 5-Nucleotidase (dGMP) (EC 3.1.3.5, 3.1.3.89), encoded by 511145.12.peg.500.
- ADP + Reduced thioredoxin => dADP + H2O + Oxidized thioredoxin in the cytosol. Ribonucleoside-Diphosphate Reductase (ADP) (EC 1.17.4.1), encoded by (511145.12.peg.2323 and 511145.12.peg.2324) or (511145.12.peg.2766 and 511145.12.peg.2767 and 511145.12.peg.2768) or (511145.12.peg.4236 and 511145.12.peg.4237 and 511145.12.peg.4238).
- AMP + dATP <=> ADP + dADP in the cytosol. adenylate kinase (dATP), encoded by 511145.12.peg.494.
- dATP + GMP <=> dADP + GDP in the cytosol. guanylate kinase (GMPdATP) (EC 2.7.4.8), encoded by 511145.12.peg.3768 or 511145.12.peg.4222.
- ATP + dADP <=> ADP + dATP in the cytosol. Nucleoside-Diphosphate Kinase (ATP:dADP) (EC 2.7.4.6), encoded by 511145.12.peg.2617.
- ATP + dAMP(2-) <=> ADP + dADP in the cytosol. ATP:AMP Phosphotransferase Ec:2.7.4.11, encoded by 511145.12.peg.494.
- GDP + Reduced thioredoxin => dGDP + H2O + Oxidized thioredoxin in the cytosol. Ribonucleoside-Diphosphate Reductase (GDP) (EC 1.17.4.1), encoded by (511145.12.peg.2323 and 511145.12.peg.2324) or (511145.12.peg.2766 and 511145.12.peg.2767 and 511145.12.peg.2768) or (511145.12.peg.4236 and 511145.12.peg.4237 and 511145.12.peg.4238).
- Reduced thioredoxin + UDP => dUDP + H2O + Oxidized thioredoxin in the cytosol. Ribonucleoside-Diphosphate Reductase (UDP) (EC 1.17.4.1), encoded by (511145.12.peg.2323 and 511145.12.peg.2324) or (511145.12.peg.2766 and 511145.12.peg.2767 and 511145.12.peg.2768) or (511145.12.peg.4236 and 511145.12.peg.4237 and 511145.12.peg.4238).
- ATP + Reduced thioredoxin => dATP + H2O + Oxidized thioredoxin in the cytosol. ribonucleoside-triphosphate reductase (ATP) (EC 1.17.4.2), encoded by 511145.12.peg.4369.
- GTP + Reduced thioredoxin => dGTP + H2O + Oxidized thioredoxin in the cytosol. ribonucleoside-triphosphate reductase (GTP) (EC 1.17.4.2), encoded by 511145.12.peg.4369.
- ATP + H+ + sulfate => 5-adenylyl sulfate(2-) + Diphosphate in the cytosol. Sulfate Adenylyltransferase (EC 2.7.7.4), encoded by 511145.12.peg.2846 and 511145.12.peg.2847.
- 5-adenylyl sulfate(2-) + ATP => ADP + H+ + Phosphoadenosine phosphosulfate in the cytosol. Adenylyl-Sulfate Kinase (EC 2.7.1.25), encoded by 511145.12.peg.2845.
- ATP + Thymidine => ADP + dTMP + H+ in the cytosol. Thymidine Kinase (ATP:Thymidine) (EC 2.7.1.145, 2.7.1.21), encoded by 511145.12.peg.1286.
- ATP + UMP <=> ADP + UDP in the cytosol. UMP Kinase (EC 2.7.4.14, 2.7.4.22, 2.7.4.4), encoded by 511145.12.peg.177.
- L-aspartate(1-) + GTP + IMP => N6-(1,2-Dicarboxyethyl)-AMP + GDP + 2 H+ + phosphate in the cytosol. Adenylosuccinate Synthase (EC 6.3.4.4), encoded by 511145.12.peg.4308.
- Cytidine + ITP(3-) => CMP + H+ + IDP(3-) in the cytosol. ITPcytidine 5-phosphotransferase, encoded by 511145.12.peg.941.
- ATP + IDP(3-) <=> ADP + ITP(3-) in the cytosol. Nucleoside-Diphosphate Kinase (ATP:IDP) (EC 2.7.4.6), encoded by 511145.12.peg.2617.
- ATP + GMP <=> ADP + GDP in the cytosol. Guanylate Kinase (GMP:ATP) (EC 2.7.4.8), encoded by 511145.12.peg.3768 or 511145.12.peg.4222.
- GMP + 2 H+ + NADPH => IMP + NADP+ + Ammonium in the cytosol. GMP Reductase (EC 1.7.1.7), encoded by 511145.12.peg.107.
- H2O + IMP + NAD+ => H+ + NADH + Xanthosine 5-phosphate in the cytosol. IMP Dehydrogenase (EC 1.1.1.205), encoded by 511145.12.peg.2606.
- ATP + L-glutamine + H2O + Xanthosine 5-phosphate => AMP + L-glutamate(1-) + GMP + 2 H+ + Diphosphate in the cytosol. GMP Synthase (EC 6.3.5.2), encoded by 511145.12.peg.2605.
- GMP + H2O => Guanosine + phosphate in the cytosol. 5-Nucleotidase (GMP) (EC 3.1.3.5), encoded by 511145.12.peg.500.
- Guanosine + H2O => Guanine + D-ribose in the cytosol. Guanosine ribohydrolase (EC 3.2.2.1, 3.2.2.8), encoded by 511145.12.peg.2247 or 511145.12.peg.27 or 511145.12.peg.682.
- ATP + Guanosine => ADP + GMP + H+ in the cytosol. guanosine kinase (EC 2.7.1.73), encoded by 511145.12.peg.497.
- H2O + Xanthosine 5-phosphate => phosphate + xanthosine in the cytosol. 5-Nucleotidase (XMP) (EC 3.1.3.5), encoded by 511145.12.peg.500.
- H2O + xanthosine => D-ribose + Xanthine in the cytosol. Xanthosine hydrolase (EC 3.2.2.1), encoded by 511145.12.peg.2247 or 511145.12.peg.27 or 511145.12.peg.682.

Subsystem: Nucleotide interconversion